Organism: Saccharomyces cerevisiae S288C
Source: YMDB

Proteins:
Probable 1-acyl-sn-glycerol-3-phosphate acyltransferase (SLC1, YDL052C, P33333); Glycerol-3-phosphate O-acyltransferase 1 (GPT1, YBL011W, P32784); Glycerol-3-phosphate O-acyltransferase 2 (GPT2, YKR067W, P36148); Lysophospholipid acyltransferase (ALE1, YOR175C, Q08548); CDP-diacylglycerol--glycerol-3-phosphate 3-phosphatidyltransferase (PGS1, YCL004W, P25578); Phosphatidate cytidylyltransferase (CDS1, YBR029C, P38221); Cardiolipin synthase (CRD1, YDL142C, Q07560); Lipase 5 (TGL5, YOR081C, Q12043); Lipase 4 (TGL4, YKR089C, P36165); Phosphatidylglycerophosphatase GEP4, mitochondrial (GEP4, YHR100C, P38812); Taz1p (N1NWI7); Cld1p (N1P9W4); Mitochondrial distribution and morphology protein 35 (MDM35, YKL053C-A, O60200); Mitochondrial distribution and morphology protein 10 (MDM10, YAL010C, P18409); Maintenance of mitochondrial morphology protein 1 (MMM1, YLL006W, P41800); Mitochondrial distribution and morphology protein 34 (MDM34, YGL219C, P53083); Phosphatidate cytidylyltransferase, mitochondrial (TAM41, YGR046W, P53230); Protein UPS1, mitochondrial (UPS1, YLR193C, Q05776); Lysophosphatidic acid:oleoyl-CoA acyltransferase 1 (LOA1, YPR139C, Q06508); Mitochondrial distribution and morphology protein 12 (MDM12, YOL009C, Q92328)

Metabolites:
Coenzyme A; Glycerol 3-phosphate; Pyrophosphate; LPA(16:0/0:0); Cytidine triphosphate; Palmityl-CoA; Dihydroxyacetone phosphate; Cytidine monophosphate; NADPH; NADP; hexadec-2-enoyl-CoA; palmitoyl-CoA; hydron; water; phosphate; PA(16:0/16:0); PA(16:0/16:1(9Z)); CL(16:0/20:0/16:0/20:0); 1-MLCL(0:0/16:0/16:0/16:0); 2-MLCL(16:0/16:0/16:0/0:0); CDP-DG(16:0/20:0); PGP(16:0/20:0); PG(16:0/20:0); Glycerone phosphate

Reactions of these enzymes among the pathway's metabolites:
1. PA(16:0/16:0) + Hydrogen Ion + Cytidine triphosphate => Pyrophosphate + CDP-DG(16:0/20:0); enzyme: Phosphatidate cytidylyltransferase (CDS1), Phosphatidate cytidylyltransferase, mitochondrial (TAM41)
2. CDP-DG(16:0/20:0) + Glycerol 3-phosphate => PGP(16:0/20:0) + Hydrogen Ion + Cytidine monophosphate; enzyme: CDP-diacylglycerol--glycerol-3-phosphate 3-phosphatidyltransferase (PGS1)
3. PGP(16:0/20:0) + Water => Phosphate + PG(16:0/20:0); enzyme: Phosphatidylglycerophosphatase GEP4, mitochondrial (GEP4)
4. PG(16:0/20:0) + CDP-DG(16:0/20:0) => Cytidine monophosphate + Hydrogen Ion + CL(16:0/20:0/16:0/20:0); enzyme: Cardiolipin synthase (CRD1)
5. CL(16:0/20:0/16:0/20:0) => 1-MLCL(0:0/16:0/16:0/16:0); enzyme: Cld1p (N1P9W4)
6. 2-MLCL(16:0/16:0/16:0/0:0) => CL(16:0/20:0/16:0/20:0); enzyme: Taz1p (N1NWI7)

Pathway: Cardiolipin Biosynthesis CL(16:0/20:0/16:0/20:0) (PW012625)